Clostridium difficile CD196 (MrKort/sbml-glpk_converter), a genome-scale metabolic model of Clostridioides difficile CD196: subsystems with one or two reactions

beta-Alanine metabolism
1. Aminobutyraldehyde dehydrogenase, EC 1.2.1.19
   NAD+ + H2O + 4-Aminobutanal -> 2 H+ + NADH + 4-Aminobutanoate  (cytosol)
   Genes: 645462.11.peg.2199
2. 4-Aminobutyraldehyde:nad[c]+ oxidoreductase, EC 1.2.1.3
   NADP+ + H2O + 4-Aminobutanal <-> 2 H+ + NADPH + 4-Aminobutanoate  (cytosol)
   Genes: 645462.11.peg.2199

Phosphonate and phosphinate metabolism
1. 2 aminoethylphosphonate pyruvate transaminase, EC 2.6.1.37
   pyruvate + 2-Aminoethylphosphonate -> L-alanine + Phosphonoacetaldehyde  (cytosol)
   Genes: 645462.11.peg.2857

N-glycan synthesis
1. farnesyltranstransferase (trans,trans,cis-geranylgeranyl diphosphate-generating), EC 6.3.2.17
   Isopentenyl diphosphate + Farnesyl diphosphate -> Diphosphate + trans,trans,cis-Geranylgeranyl diphosphate  (cytosol)
   Genes: 645462.11.peg.2125 or 645462.11.peg.2760

Sulfur metabolism
1. Sulfite reductase (ferredoxin), EC 1.8.7.1
   3 H2O + Hydrogen sulfide + 3 Oxidized ferredoxin <-> 2 H+ + Sulfite + 3 Reduced ferredoxin  (cytosol)
   Genes: 645462.11.peg.2423
2. Thioredoxin reductase (EC 1.8.1.9)
   H+ + NADPH + Oxidized thioredoxin <-> NADP+ + Reduced thioredoxin  (cytosol)
   Genes: 645462.11.peg.2103 or 645462.11.peg.2337 or 645462.11.peg.1710

tRNA Charging
1. glutamyl-tRNA reductase, EC 1.2.1.70
   H+ + NADPH + L-Glutamyl-tRNA(Glu) -> NADP+ + L-Glutamate 1-semialdehyde + tRNA (Glu)  (cytosol)
2. Glutamyl-tRNA synthetase, EC 6.1.1.17
   L-glutamate(1-) + ATP + tRNA (Glu) -> AMP + Diphosphate + L-Glutamyl-tRNA(Glu)  (cytosol)
   Genes: 645462.11.peg.53

Tetrahydrobiopterin metabolism
1. GTP cyclohydrolase I, EC 3.5.4.16
   H2O + GTP -> H+ + 7,8-dihydroneopterin 3'-triphosphate(4-) + Formate  (cytosol)
   Genes: 645462.11.peg.1381

Miscellaneous
1. carboxylic acid dissociation, EC 4.2.1.1
   H2O + CO2 <-> H+ + Bicarbonate  (cytosol)
   Genes: 645462.11.peg.2207

Biosynthesis of siderophore group nonribosomal peptides
1. isochorismatase, EC 3.3.2.1
   H2O + Isochorismate -> pyruvate + 2,3-Dihydro-2,3-dihydroxybenzoate  (cytosol)
   Genes: 645462.11.peg.1356
2. Isochorismate pyruvate-lyase (salicylate-forming), EC 4.1.99.-
   Isochorismate -> pyruvate + Salicylic acid, o-Hydroxybenzoic acid  (cytosol)
   Genes: 645462.11.peg.299

Benzoate degradation
1. muconate cycloisomerase, EC 5.5.1.1
   H+ + cis,cis-Muconate <-> mucolactone  (cytosol)
   Genes: 645462.11.peg.1316
2. 3-oxoadipate enol-lactone hydrolase, EC 3.1.1.24
   H2O + 5-Oxo-4,5-dihydrofuran-2-acetate -> H+ + 3-Oxoadipate  (cytosol)
   Genes: 645462.11.peg.609

Naphthalene degradation
1. Spore photoproduct lyase (EC 4.1.99.-)
   Fumarate + 2-Methylnaphthalene -> Naphthyl-2-methyl-succinic acid  (cytosol)
   Genes: 645462.11.peg.299

Oxidative phosphorylation
1. inorganic diphosphatase, EC 3.6.1.1
   H2O + Diphosphate -> H+ + 2 phosphate  (cytosol)
   Genes: 645462.11.peg.367

Lipoate metabolism
1. RE1944, EC 2.3.1.65
   Lipoate + ATP <-> Diphosphate + lipoyl-AMP(1-)  (cytosol)
   Genes: 645462.11.peg.722 or 645462.11.peg.48 or 645462.11.peg.1669

Selenoamino acid metabolism
1. Selenophosphate synthase, EC 2.7.9.3
   H2O + ATP + Selenide -> phosphate + AMP + Selenophosphate  (cytosol)
   Genes: 645462.11.peg.2491 or 645462.11.peg.2490

Lipopolysaccharide biosynthesis
1. dTDP-4-dehydrorhamnose reductase, reversible, EC 1.1.1.133
   H+ + NADPH + dTDP-4-dehydro-6-deoxy-L-mannose(2-) <-> NADP+ + dTDP-L-rhamnose  (cytosol)
   Genes: 645462.11.peg.241

ROS detoxification
1. hydrogen peroxide reductase (thioredoxin), EC 1.11.1.7
   Reduced thioredoxin + Hydrogen peroxide -> 2 H2O + Oxidized thioredoxin  (cytosol)
   Genes: 645462.11.peg.2336 or 645462.11.peg.2986 or 645462.11.peg.1709

Others
1. Peptide-methionine thioredoxin-disulfide S-oxidoreductase
   H2O + Oxidized thioredoxin + Peptide-L-methionine <-> Reduced thioredoxin + Peptide-L-methionine (R)-S-oxide  (cytosol)
   Genes: 645462.11.peg.2157

Unassigned
1. ATP:(R)-glycerate 3-phosphotransferase Glycine, serine and threonine metabolism EC:2.7.1.31
   ATP + D-glycerate -> H+ + ADP + 3-Phospho-D-glycerate  (cytosol)
   Genes: 645462.11.peg.3043